E. coli iJR904 (bioasp/meneco-pp): Tyrosine, Tryptophan, and Phenylalanine Metabolism
Organism: an organism or community that the file does not name
10 reactions.
The model file names no subsystems; reactions are grouped by the subsystem or pathway that their identifiers have in BiGG, VMH, KEGG or MetaCyc, so a group may be only a fragment of its pathway.

reaction | equation | compartment | EC | gene rule | PMID
ACANTHAT: Acetyl-CoA:anthranilate acetyltransferase | Acetyl-CoA + Anthranilate → N-Acetylanthranilate + CoA | cytosol | - | - | -
DHQS: 3-dehydroquinate synthase | 2-Dehydro-3-deoxy-D-arabino-heptonate 7-phosphate → Phosphate + 3-Dehydroquinate | cytosol | 4.2.3.4 | - | -
PHETA1: Phenylalanine transaminase | 2-Oxoglutarate + phe-L ⇌ glu-L + Phenylpyruvate | cytosol | 2.6.1.1, 2.6.1.5, 2.6.1.57 | - | -
TYRTA: Tyrosine transaminase | 2-Oxoglutarate + tyr-L ⇌ glu-L + 3-(4-Hydroxyphenyl)pyruvate | cytosol | 2.6.1.1, 2.6.1.5, 2.6.1.57 | - | -
PSCVT: 3-phosphoshikimate 1-carboxyvinyltransferase | Phosphoenolpyruvate + Shikimate 5-phosphate ⇌ Phosphate + 5-O-(1-Carboxyvinyl)-3-phosphoshikimate | cytosol | 2.5.1.19 | - | -
CHORS: Chorismate synthase | 5-O-(1-Carboxyvinyl)-3-phosphoshikimate → Phosphate + Chorismate | cytosol | 4.2.3.5 | - | -
CHORM: Chorismate mutase | Chorismate → Prephenate | cytosol | 5.4.99.5 | - | -
SHK3Dr: Shikimate dehydrogenase | 3-Dehydroshikimate + H+ + NADPH ⇌ Shikimate + NADP+ | cytosol | 1.1.1.25, 1.1.1.282 | - | -
TRPAS2: Tryptophanase (L-tryptophan) | H2O + trp-L ⇌ Pyruvate + Indole + Ammonium | cytosol | 4.1.99.1 | - | -
TYRPpp: Phospho-L-tyrosine phosphatase (periplasmic) | H2O + Phosphotyrosine → tyr-L + Phosphate | periplasm | - | - | -